Phycisphaera-mikurensis (paromita98/RECONSTRUCTION-OF-GENOME-SCALE-METABOLIC-MODEL): rosmarinic acid biosynthesis II
Organism: Phycisphaera mikurensis
4 reactions and 1 gene.

- NAD + PLCT ⇌ H+ + NADH + Phenylpyruvate in the cytosol. Phenyllactate:NAD+ oxidoreductase (EC 1.1.1.110, 1.1.1.222), encoded by NC_017080_1_3540813_3541694. MetaNetX MNXR106955.
- NADP + PLCT ⇌ H+ + NADPH + Phenylpyruvate in the cytosol. Phenyllactate:NADP+ oxidoreductase (EC 1.1.1.110, 1.1.1.222), encoded by NC_017080_1_3540813_3541694. MetaNetX MNXR106956.
- NAD + HPL ⇌ H+ + NADH + p-hydroxyphenylpyruvate in the cytosol. 4-hydroxyphenyllactate:NAD+ oxidoreductase (EC 1.1.1.110, 1.1.1.222), encoded by NC_017080_1_3540813_3541694. KEGG R03336; MetaNetX MNXR94842.
- NADP + HPL ⇌ H+ + NADPH + p-hydroxyphenylpyruvate in the cytosol. 4-Hydroxyphenyllactate:NADP+ oxidoreductase (EC 1.1.1.110, 1.1.1.222), encoded by NC_017080_1_3540813_3541694. KEGG R03338; MetaNetX MNXR108104.